A KEGG organism pathway
Organism: Microbacterium sp. HA-8 (Prokaryotes > Bacteria > Actinomycetota > Microbacterium)
Genes are placed on KEGG's reference pathway by orthology. The organism may not use every step.

## Reaction sequence 1
(1) UDP => dUDP. dUDP + Thioredoxin disulfide + H2O <=> Thioredoxin + UDP (R02018, EC 1.17.4.1). Catalysed by ribonucleoside-diphosphate reductase alpha chain: nrdE (AB2L57_06440); ribonucleoside-diphosphate reductase beta chain: nrdF (AB2L57_06445).
(2) dUDP <=> dUTP. ATP + dUDP <=> ADP + dUTP (R02331, EC 2.7.4.6). Catalysed by nucleoside-diphosphate kinase: ndk (AB2L57_10545).
(3) dUTP => dUMP. dUTP + H2O <=> dUMP + Diphosphate (R02100, EC 3.6.1.23). Catalysed by dUTP diphosphatase: dut (AB2L57_12045).
(4) dUMP => dTMP. 5,10-Methylenetetrahydrofolate + dUMP + NADPH + H+ <=> Tetrahydrofolate + dTMP + NADP+ (R06613, EC 2.1.1.148). Catalysed by thymidylate synthase (FAD): thyX (AB2L57_12415).
(5) dTMP => dTDP. ATP + dTMP <=> ADP + dTDP (R02094, EC 2.7.4.9). Catalysed by dTMP kinase: tmk (AB2L57_14025).
(6) dTDP <=> dTTP. ATP + dTDP <=> ADP + dTTP (R02093, EC 2.7.4.6). Catalysed by nucleoside-diphosphate kinase: ndk.

## Reaction sequence 2
(1) UMP <=> UDP. ATP + UMP <=> ADP + UDP (R00158, EC 2.7.4.22). Catalysed by uridylate kinase: pyrH (AB2L57_10185).
(2) UDP <=> UTP. ATP + UDP <=> ADP + UTP (R00156, EC 2.7.4.6). Catalysed by nucleoside-diphosphate kinase: ndk.
(3) UTP => CTP. ATP + UTP + Ammonia <=> ADP + Orthophosphate + CTP (R00571, EC 6.3.4.2). Catalysed by CTP synthase: AB2L57_07645. Alternatively: ATP + UTP + L-Glutamine + H2O <=> ADP + Orthophosphate + CTP + L-Glutamate (R00573, EC 6.3.4.2). Catalysed by CTP synthase: AB2L57_07645.
(4) CTP <=> CDP. ATP + CDP <=> ADP + CTP (R00570, EC 2.7.4.6). Catalysed by nucleoside-diphosphate kinase: ndk.

## Reaction sequence 3
(1) ADP => dADP. dADP + Thioredoxin disulfide + H2O <=> Thioredoxin + ADP (R02017, EC 1.17.4.1). Catalysed by ribonucleoside-diphosphate reductase alpha chain: nrdE; ribonucleoside-diphosphate reductase beta chain: nrdF.
(2) dADP => dATP. ATP + dADP <=> ADP + dATP (R01137, EC 2.7.4.6). Catalysed by nucleoside-diphosphate kinase: ndk.
(3) New starting compound: GDP => dGDP. dGDP + Thioredoxin disulfide + H2O <=> GDP + Thioredoxin (R02019, EC 1.17.4.1). Catalysed by ribonucleoside-diphosphate reductase alpha chain: nrdE; ribonucleoside-diphosphate reductase beta chain: nrdF.
(4) dGDP => dGTP. ATP + dGDP <=> ADP + dGTP (R01857, EC 2.7.4.6). Catalysed by nucleoside-diphosphate kinase: ndk.
(5) New starting compound: CDP => dCDP. dCDP + Thioredoxin disulfide + H2O <=> Thioredoxin + CDP (R02024, EC 1.17.4.1). Catalysed by ribonucleoside-diphosphate reductase alpha chain: nrdE; ribonucleoside-diphosphate reductase beta chain: nrdF.
(6) dCDP <=> dCTP. ATP + dCDP <=> ADP + dCTP (R02326, EC 2.7.4.6). Catalysed by nucleoside-diphosphate kinase: ndk.
(7) New starting compound: UDP => dUDP. Reaction R02018 (nrdE, nrdF), as in step 1 of reaction sequence 1.
(8) dUDP <=> dUTP. Reaction R02331 (ndk), as in step 2 of reaction sequence 1.

## Reaction sequence 4
(1) L-Glutamine => Carbamoyl phosphate. 2 ATP + L-Glutamine + HCO3- + H2O <=> 2 ADP + Orthophosphate + L-Glutamate + Carbamoyl phosphate (R00575, EC 6.3.5.5). Catalysed by carbamoyl-phosphate synthase large subunit: carB (AB2L57_11750); carbamoyl-phosphate synthase small subunit: carA (AB2L57_11755).
(2) Carbamoyl phosphate => N-Carbamoyl-L-aspartate. Carbamoyl phosphate + L-Aspartate <=> Orthophosphate + N-Carbamoyl-L-aspartate (R01397, EC 2.1.3.2). Catalysed by aspartate carbamoyltransferase catalytic subunit: AB2L57_11770.
(3) N-Carbamoyl-L-aspartate <=> (S)-Dihydroorotate. (S)-Dihydroorotate + H2O <=> N-Carbamoyl-L-aspartate (R01993, EC 3.5.2.3). Catalysed by dihydroorotase: AB2L57_11765.
(4) (S)-Dihydroorotate <=> Orotate. (S)-Dihydroorotate + Quinone <=> Orotate + Hydroquinone (R01868, EC 1.3.5.2). Catalysed by dihydroorotate dehydrogenase: AB2L57_08550.
(5) Orotate + 5-Phospho-alpha-D-ribose 1-diphosphate <=> Orotidine 5'-phosphate. Orotidine 5'-phosphate + Diphosphate <=> Orotate + 5-Phospho-alpha-D-ribose 1-diphosphate (R01870, EC 2.4.2.10). Catalysed by orotate phosphoribosyltransferase: pyrE (AB2L57_16700).
(6) Orotidine 5'-phosphate => UMP. Orotidine 5'-phosphate <=> UMP + CO2 (R00965, EC 4.1.1.23). Catalysed by orotidine-5'-phosphate decarboxylase: pyrF (AB2L57_11745).

## Reaction sequence 5 (genes listed for only part of it)
(1) Uracil <=> 5,6-Dihydrouracil. Reaction R00978 or R00977. No gene is listed for this step.
(2) 5,6-Dihydrouracil <=> 3-Ureidopropionate. 5,6-Dihydrouracil + H2O <=> 3-Ureidopropionate (R02269, EC 3.5.2.2). Catalysed by dihydropyrimidinase: hydA (AB2L57_02680).
(3) 3-Ureidopropionate => beta-Alanine. 3-Ureidopropionate + H2O <=> beta-Alanine + CO2 + Ammonia (R00905, EC 3.5.1.6). Catalysed by beta-ureidopropionase: AB2L57_02685.
(4) New starting compound: Thymine <=> (R)-5,6-Dihydrothymine. Reaction R01415 or R11026. No gene is listed for this step.
(5) (R)-5,6-Dihydrothymine <=> (R)-3-Ureidoisobutyrate. (R)-5,6-Dihydrothymine + H2O <=> (R)-3-Ureidoisobutyrate (R03055, EC 3.5.2.2). Catalysed by dihydropyrimidinase: hydA.
(6) (R)-3-Ureidoisobutyrate => (R)-3-Amino-2-methylpropanoate. (R)-3-Ureidoisobutyrate + H2O <=> (R)-3-Amino-2-methylpropanoate + CO2 + Ammonia (R04666, EC 3.5.1.6). Catalysed by beta-ureidopropionase: AB2L57_02685.

## Further reactions
Uracil => (Z)-3-Ureidoacrylate peracid. Uracil + Reduced FMN + Oxygen <=> (Z)-3-Ureidoacrylate peracid + FMN (R09936, EC 1.14.99.46). Catalysed by pyrimidine oxygenase: AB2L57_04290.
Uracil => UMP. UMP + Diphosphate <=> Uracil + 5-Phospho-alpha-D-ribose 1-diphosphate (R00966, EC 2.4.2.9). Catalysed by uracil phosphoribosyltransferase: upp (AB2L57_15005); pyrimidine operon attenuation protein / uracil phosphoribosyltransferase: pyrR (AB2L57_11775).
UMP => Uridine. UMP + H2O <=> Uridine + Orthophosphate (R00963, EC 3.1.3.5). Catalysed by 5'-nucleotidase: AB2L57_16695.
dUMP => dUDP. ATP + dUMP <=> ADP + dUDP (R02098, EC 2.7.4.9). Catalysed by dTMP kinase: tmk.
dUMP => Deoxyuridine. dUMP + H2O <=> Deoxyuridine + Orthophosphate (R02102, EC 3.1.3.5). Catalysed by 5'-nucleotidase: AB2L57_16695.
Deoxyuridine => dUMP. ATP + Deoxyuridine <=> ADP + dUMP (R02099, EC 2.7.1.21). Catalysed by thymidine kinase: AB2L57_14110.
Deoxyuridine <=> Uracil. Deoxyuridine + Orthophosphate <=> Uracil + 2-Deoxy-D-ribose 1-phosphate (R02484, EC 2.4.2.4). Catalysed by thymidine phosphorylase: AB2L57_13665.
dTMP => Thymidine. dTMP + H2O <=> Thymidine + Orthophosphate (R01569, EC 3.1.3.5). Catalysed by 5'-nucleotidase: AB2L57_16695.
Thymidine => dTMP. ATP + Thymidine <=> ADP + dTMP (R01567, EC 2.7.1.21). Catalysed by thymidine kinase: AB2L57_14110.
Thymidine <=> Thymine + 2-Deoxy-D-ribose 1-phosphate. Thymidine + Orthophosphate <=> Thymine + 2-Deoxy-D-ribose 1-phosphate (R01570, EC 2.4.2.4). Catalysed by thymidine phosphorylase: AB2L57_13665.
dTTP => dTMP. dTTP + H2O <=> dTMP + Diphosphate (R11323, EC 3.6.1.-). Catalysed by nucleoside triphosphate pyrophosphatase: AB2L57_13560.
UTP => UMP. UTP + H2O <=> UMP + Diphosphate (R00662, EC 3.6.1.-). Catalysed by nucleoside triphosphate pyrophosphatase: AB2L57_13560.
CTP => CMP. CTP + H2O <=> CMP + Diphosphate (R00515, EC 3.6.1.-). Catalysed by nucleoside triphosphate pyrophosphatase: AB2L57_13560.
Cytosine => Uracil. Cytosine + H2O <=> Uracil + Ammonia (R00974, EC 3.5.4.1). Catalysed by cytosine/creatinine deaminase: AB2L57_04415.
CMP => Cytidine. CMP + H2O <=> Cytidine + Orthophosphate (R00511, EC 3.1.3.5). Catalysed by 5'-nucleotidase: AB2L57_16695.
CMP <=> CDP. ATP + CMP <=> ADP + CDP (R00512, EC 2.7.4.25). Catalysed by CMP/dCMP kinase: cmk (AB2L57_07685).
dCMP => Deoxycytidine. dCMP + H2O <=> Deoxycytidine + Orthophosphate (R01664, EC 3.1.3.5). Catalysed by 5'-nucleotidase: AB2L57_16695.
dCMP <=> dCDP. ATP + dCMP <=> ADP + dCDP (R01665, EC 2.7.4.25). Catalysed by CMP/dCMP kinase: cmk.
2'-Deoxy-5-hydroxymethylcytidine-5'-diphosphate => 2'-Deoxy-5-hydroxymethylcytidine-5'-triphosphate. 2'-Deoxy-5-hydroxymethylcytidine-5'-diphosphate + ATP <=> 2'-Deoxy-5-hydroxymethylcytidine-5'-triphosphate + ADP (R00139, EC 2.7.4.6). Catalysed by nucleoside-diphosphate kinase: ndk.
Deoxycytidine => Deoxyuridine. Deoxycytidine + H2O <=> Deoxyuridine + Ammonia (R02485, EC 3.5.4.5). Catalysed by cytidine deaminase: AB2L57_13670.
dCTP => dUTP. dCTP + H2O <=> dUTP + Ammonia (R02325, EC 3.5.4.13). Catalysed by dCTP deaminase: dcd (AB2L57_16895).
Cytidine => Uridine. Cytidine + H2O <=> Uridine + Ammonia (R01878, EC 3.5.4.5). Catalysed by cytidine deaminase: AB2L57_13670.
5-Methylcytosine => Thymine. 5-Methylcytosine + H2O <=> Thymine + Ammonia (R01411, EC 3.5.4.1). Catalysed by cytosine/creatinine deaminase: AB2L57_04415.

The pathway described above: Pyrimidine metabolism - Microbacterium sp. HA-8
KEGG pathway mici00240
Class: Metabolism > Nucleotide metabolism

## Modules complete in this genome
Pyrimidine ribonucleotide biosynthesis, UMP => UDP/UTP,CDP/CTP (M00052)
Deoxyribonucleotide biosynthesis, ADP/GDP/CDP/UDP => dATP/dGTP/dCTP/dUTP (M00053)
Pyrimidine deoxyribonucleotide biosynthesis, UDP => dTTP (M00938)
